Roseibacterium-elongatum (paromita98/RECONSTRUCTION-OF-GENOME-SCALE-METABOLIC-MODEL): hypotaurine degradation
Organism: Roseicyclus elongatus
24 reactions and 12 genes.

reaction | equation | compartment | EC | gene rule | PMID
rxn00196_c0: 2,5-dioxopentanoate:NADP+ 5-oxidoreductase | H2O + NADP + 2,5-Dioxopentanoate <=> 2 H+ + 2-Oxoglutarate + NADPH | cytosol | 1.2.1.3, 1.1.1.70 | NZ_CP004372_1_1262271_1260901 or NZ_CP004372_1_2198519_2197092 or NZ_CP004372_1_3537424_3536006 or NZ_CP004372_1_561584_560139 or NZ_CP004372_1_776110_774680 | -
rxn00506_c0: Acetaldehyde:NAD+ oxidoreductase | H2O + NAD + Acetaldehyde => 2 H+ + NADH + Acetate | cytosol | 1.2.1.3, 1.1.1.70 | NZ_CP004372_1_1262271_1260901 or NZ_CP004372_1_1632638_1631514 or NZ_CP004372_1_2198519_2197092 or NZ_CP004372_1_3537424_3536006 or NZ_CP004372_1_561584_560139 or NZ_CP004372_1_776110_774680 | -
rxn00653_c0: 3-aminopropanal:NAD+ oxidoreductase | 2 H+ + NADH + beta-Alanine <=> H2O + NAD + 3-Aminopropanal | cytosol | 1.2.1.3, 1.1.1.70 | NZ_CP004372_1_1262271_1260901 or NZ_CP004372_1_1632638_1631514 or NZ_CP004372_1_2198519_2197092 or NZ_CP004372_1_3537424_3536006 or NZ_CP004372_1_561584_560139 or NZ_CP004372_1_776110_774680 | -
rxn01286_c0: D-Glyceraldehyde:NAD+ oxidoreductase | H2O + NAD + D-Glyceraldehyde => 2 H+ + NADH + Glycerate | cytosol | 1.2.1.3, 1.1.1.70 | NZ_CP004372_1_1262271_1260901 or NZ_CP004372_1_2198519_2197092 or NZ_CP004372_1_3537424_3536006 or NZ_CP004372_1_561584_560139 or NZ_CP004372_1_776110_774680 | -
rxn01459_c0: 4-Aminobutyraldehyde:NAD+ oxidoreductase | H2O + NADP + 4-Aminobutanal => 2 H+ + NADPH + GABA | cytosol | 1.2.1.3, 1.1.1.70 | NZ_CP004372_1_1262271_1260901 or NZ_CP004372_1_2198519_2197092 or NZ_CP004372_1_3537424_3536006 or NZ_CP004372_1_561584_560139 or NZ_CP004372_1_776110_774680 | -
rxn01851_c0: 4-aminobutanal:NAD+ 1-oxidoreductase | H2O + NAD + 4-Aminobutanal => 2 H+ + NADH + GABA | cytosol | 1.2.1.3, 1.1.1.70 | NZ_CP004372_1_1262271_1260901 or NZ_CP004372_1_2198519_2197092 or NZ_CP004372_1_3537424_3536006 or NZ_CP004372_1_561584_560139 or NZ_CP004372_1_776110_774680 | -
rxn01937_c0: Indole-3-acetaldehyde:NAD+ oxidoreductase | H2O + NAD + Indoleacetaldehyde <=> 2 H+ + NADH + Indoleacetate | cytosol | 1.2.1.3, 1.1.1.70 | NZ_CP004372_1_1262271_1260901 or NZ_CP004372_1_2198519_2197092 or NZ_CP004372_1_3537424_3536006 or NZ_CP004372_1_561584_560139 or NZ_CP004372_1_776110_774680 | -
rxn02106_c0: 2-Propyn-1-al:NAD+ oxidoreductase | H2O + NAD + 2-Propyn-1-al <=> 2 H+ + NADH + Propynoate | cytosol | 1.2.1.3, 1.1.1.70 | NZ_CP004372_1_1262271_1260901 or NZ_CP004372_1_2198519_2197092 or NZ_CP004372_1_3537424_3536006 or NZ_CP004372_1_561584_560139 or NZ_CP004372_1_776110_774680 | -
rxn02122_c0: D-Glucuronolactone:NAD+ oxidoreductase | 2 H2O + NAD + Glucurone => 3 H+ + NADH + D-Glucarate | cytosol | 1.2.1.3, 1.1.1.70 | NZ_CP004372_1_1262271_1260901 or NZ_CP004372_1_2198519_2197092 or NZ_CP004372_1_3537424_3536006 or NZ_CP004372_1_561584_560139 or NZ_CP004372_1_776110_774680 | -
rxn02350_c0: 4-Trimethylammoniobutanal:NAD+ 1-oxidoreductase | H2O + NAD + 4-Trimethylammoniobutanal <=> 2 H+ + NADH + gamma-butyrobetaine | cytosol | 1.2.1.47 | NZ_CP004372_1_1262271_1260901 or NZ_CP004372_1_1632611_1631493 or NZ_CP004372_1_2198498_2197077 or NZ_CP004372_1_3537403_3535997 or NZ_CP004372_1_561584_560139 or NZ_CP004372_1_776110_774680 | -
rxn02364_c0: 3,4-Dihydroxyphenylacetaldehyde:NAD+ oxidoreductase | H2O + NAD + Protocatechuatealdehyde <=> 2 H+ + NADH + Homoprotocatechuate | cytosol | 1.2.1.3, 1.1.1.70 | NZ_CP004372_1_1262271_1260901 or NZ_CP004372_1_1632638_1631514 or NZ_CP004372_1_2198519_2197092 or NZ_CP004372_1_3537424_3536006 or NZ_CP004372_1_561590_560148 or NZ_CP004372_1_776110_774680 | -
rxn02729_c0: (S)-Methylmalonate semialdehyde:NAD+ oxidoreductase | H2O + NAD + 3-Oxo-2-methylpropanoate <=> 2 H+ + NADH + Methylmalonate | cytosol | 1.2.1.3, 1.1.1.70 | NZ_CP004372_1_1262271_1260901 or NZ_CP004372_1_2198519_2197092 or NZ_CP004372_1_3537424_3536006 or NZ_CP004372_1_561584_560139 or NZ_CP004372_1_776110_774680 | -
rxn02853_c0: Imidazole acetaldehyde:NAD+ oxidoreductase | H2O + NAD + Imidazole acetaldehyde <=> 2 H+ + NADH + 4-Imidazoleacetate | cytosol | 1.2.1.3, 1.1.1.70 | NZ_CP004372_1_1262271_1260901 or NZ_CP004372_1_2198519_2197092 or NZ_CP004372_1_3537424_3536006 or NZ_CP004372_1_561584_560139 or NZ_CP004372_1_776110_774680 | -
rxn03106_c0: 3alpha,7alpha-Dihydroxy-5beta-cholestan-26-al:NAD+ oxidoreductase | H2O + NAD + 3alpha,7alpha-Dihydroxy-5beta-cholestan-26-al <=> 2 H+ + NADH + 3alpha,7alpha-Dihydroxy-5beta-cholestanate | cytosol | 1.2.1.3, 1.1.1.70 | NZ_CP004372_1_1262271_1260901 or NZ_CP004372_1_2198519_2197092 or NZ_CP004372_1_3537424_3536006 or NZ_CP004372_1_561584_560139 or NZ_CP004372_1_776110_774680 | -
rxn03335_c0: 3,4-Dihydroxymandelaldehyde:NAD+ oxidoreductase | H2O + NAD + 3,4-Dihydroxymandelaldehyde <=> 2 H+ + NADH + Dihydroxymandelic acid | cytosol | 1.2.1.3, 1.1.1.70 | NZ_CP004372_1_1262271_1260901 or NZ_CP004372_1_1632638_1631514 or NZ_CP004372_1_2198519_2197092 or NZ_CP004372_1_3537424_3536006 or NZ_CP004372_1_561584_560139 or NZ_CP004372_1_776110_774680 | -
rxn03343_c0: 3-Methoxy-4-hydroxyphenylglycolaldehyde:NAD+ oxidoreductase | H2O + NAD + 3-Methoxy-4-hydroxyphenylglycolaldehyde <=> 2 H+ + NADH + Vanillylmandelic acid | cytosol | 1.2.1.3, 1.1.1.70 | NZ_CP004372_1_1262271_1260901 or NZ_CP004372_1_1632638_1631514 or NZ_CP004372_1_2198519_2197092 or NZ_CP004372_1_3537424_3536006 or NZ_CP004372_1_561584_560139 or NZ_CP004372_1_776110_774680 | -
rxn03354_c0: 5-Hydroxyindoleacetaldehyde:NAD+ oxidoreductase | H2O + NAD + 5-Hydroxyindoleacetaldehyde <=> 2 H+ + NADH + 5-Hydroxyindoleacetate | cytosol | 1.2.1.3, 1.1.1.70 | NZ_CP004372_1_1262271_1260901 or NZ_CP004372_1_2198519_2197092 or NZ_CP004372_1_3537424_3536006 or NZ_CP004372_1_561584_560139 or NZ_CP004372_1_776110_774680 | -
rxn03423_c0: N4-Acetylaminobutanal:NAD+ oxidoreductase | H2O + NAD + N4-Acetylaminobutanal <=> 2 H+ + NADH + 4-Acetamidobutanoate | cytosol | 1.2.1.3, 1.1.1.70 | NZ_CP004372_1_1262271_1260901 or NZ_CP004372_1_2198519_2197092 or NZ_CP004372_1_3537424_3536006 or NZ_CP004372_1_561584_560139 or NZ_CP004372_1_776110_774680 | -
rxn03598_c0: Chloroacetaldehyde:NAD+ oxidoreductase | H2O + NAD + 2-Chloroethanal <=> 2 H+ + NADH + Chloroacetic acid | cytosol | 1.2.1.3, 1.1.1.70 | NZ_CP004372_1_1262271_1260901 or NZ_CP004372_1_2198519_2197092 or NZ_CP004372_1_3537424_3536006 or NZ_CP004372_1_561584_560139 or NZ_CP004372_1_776110_774680 | -
rxn03924_c0: taurine:pyruvate aminotransferase | Pyruvate + Taurine <=> L-Alanine + Sulfoacetaldehyde | cytosol | 2.6.1.77 | NZ_CP004372_1_404906_406072 or NZ_CP004372_1_694096_695418 | -
rxn04234_c0: Aldehyde:NAD+ oxidoreductase | H2O + NAD + Perillaldehyde <=> 2 H+ + NADH + Perillic acid | cytosol | 1.2.1.3, 1.1.1.70 | NZ_CP004372_1_1262271_1260901 or NZ_CP004372_1_2198519_2197092 or NZ_CP004372_1_3537424_3536006 or NZ_CP004372_1_561584_560139 or NZ_CP004372_1_776110_774680 | -
rxn09975_c0: 1-octanal dehydrogenase (NAD+) | H2O + NAD + octanal <=> 2 H+ + NADH + octanoate | cytosol | 1.2.1.3, 1.1.1.70 | NZ_CP004372_1_1262271_1260901 or NZ_CP004372_1_2198519_2197092 or NZ_CP004372_1_3537424_3536006 or NZ_CP004372_1_561584_560139 or NZ_CP004372_1_776110_774680 | -
rxn19124_c0: fatty aldehyde dehydrogenase | H2O + NAD + 1-Octanal <=> 2 H+ + NADH + octanoate | cytosol | 1.2.1.3, 1.1.1.70 | NZ_CP004372_1_1262271_1260901 or NZ_CP004372_1_2198519_2197092 or NZ_CP004372_1_3537424_3536006 or NZ_CP004372_1_561584_560139 or NZ_CP004372_1_776110_774680 | -
rxn33160_c0: 3-Butyn-1-al:NAD+ oxidoreductase | H2O + NAD + 3-Butyn-1-al <=> 2 H+ + NADH + 3-Butynoate | cytosol | 1.2.1.3, 1.1.1.70 | NZ_CP004372_1_1262271_1260901 or NZ_CP004372_1_2198519_2197092 or NZ_CP004372_1_3537424_3536006 or NZ_CP004372_1_561584_560139 or NZ_CP004372_1_776110_774680 | -

Genes: NZ_CP004372_1_1262271_1260901, NZ_CP004372_1_2198519_2197092, NZ_CP004372_1_3537424_3536006, NZ_CP004372_1_561584_560139, NZ_CP004372_1_776110_774680, NZ_CP004372_1_1632638_1631514, NZ_CP004372_1_1632611_1631493, NZ_CP004372_1_2198498_2197077, NZ_CP004372_1_3537403_3535997, NZ_CP004372_1_561590_560148, NZ_CP004372_1_404906_406072, NZ_CP004372_1_694096_695418